EMBL GEMs Porphyromonas asaccharolytica DSM 20707: Pyruvate metabolism
Organism: Porphyromonas asaccharolytica DSM 20707
10 reactions and 6 genes.
The model file names no subsystems; reactions are grouped by the subsystem or pathway that their identifiers have in BiGG, VMH, KEGG or MetaCyc, so a group may be only a fragment of its pathway.

- Acetate + ATP <-> Acetyl phosphate + ADP in the cytosol. Acetate kinase (EC 2.7.2.15), encoded by PORAS_RS08530.
- Acetyl-CoA + Phosphate <-> Acetyl phosphate + Coenzyme A in the cytosol. Phosphotransacetylase (EC 2.3.1.8), encoded by pta.
- Acetol + H+ + Nicotinamide adenine dinucleotide phosphate - reduced -> (S)-Propane-1,2-diol + Nicotinamide adenine dinucleotide phosphate in the cytosol. Aldose reductase (acetol), encoded by PORAS_RS02175.
- H+ + Oxaloacetate -> CO2 + Pyruvate in the cytosol. Oxaloacetate decarboxylase (EC 4.1.1.3), encoded by PORAS_RS02410 and PORAS_RS04435.
- Coenzyme A + H+ + Pyruvate + Flavodoxin (oxidized) - obsolete -> Acetyl-CoA + CO2 + Flavodoxin (reduced) - obsolete in the cytosol. Pyruvate flavodoxin oxidoreductase (EC 1.2.7.-, 1.2.7.1), no gene assigned.
- Acetaldehyde + Coenzyme A + Nicotinamide adenine dinucleotide <-> Acetyl-CoA + H+ + Nicotinamide adenine dinucleotide - reduced in the cytosol. Acetaldehyde dehydrogenase (acetylating) (EC 1.2.1.10), encoded by PORAS_RS02170.
- Acetyl-CoA + 2 H+ + 2 Nicotinamide adenine dinucleotide - reduced -> Coenzyme A + Ethanol + 2 Nicotinamide adenine dinucleotide in the cytosol. Acetaldehyde dehydrogenase, encoded by PORAS_RS02170.
- Ethanol + Nicotinamide adenine dinucleotide <-> Acetaldehyde + H+ + Nicotinamide adenine dinucleotide - reduced in the cytosol. Alcohol dehydrogenase (ethanol) (EC 1.1.1.71), encoded by PORAS_RS02170 or PORAS_RS02175.
- Acetaldehyde + H+ + Nicotinamide adenine dinucleotide - reduced -> Ethanol + Nicotinamide adenine dinucleotide in the cytosol. Alcohol dehydrogenase  reverse rxn  acetaldehyde   ethanol (EC 1.1.1.71), encoded by PORAS_RS02170 or PORAS_RS02175.
- Coenzyme A + 2 Flavodoxin semi oxidized + Pyruvate -> Acetyl-CoA + CO2 + 2 Flavodoxin reduced + H+ in the cytosol. Pyruvate synthase, no gene assigned.

Genes: PORAS_RS02170, PORAS_RS08530, PORAS_RS02175, PORAS_RS02410, PORAS_RS04435, pta